One subsystem of ML_bin_25_pep (JianfengLiu1/Biohydrogen_GEMs_iMeta), a genome-scale metabolic model of an organism or community that the file does not name: 6 reactions and 8 genes.
The model file names no subsystems; reactions are grouped by the subsystem or pathway that their identifiers have in BiGG, VMH, KEGG or MetaCyc, so a group may be only a fragment of its pathway.

1. Glucose 6 phosphate isomerase, EC 5.1.3.15, 5.3.1.9
   D-Glucose 6-phosphate ⇌ Beta D glucose 6 phosphate  (cytosol)
   Genes: ML_bin_25_GM002491
   MetaNetX MNXR99909

2. Ribulose 5-phosphate 3-epimerase, EC 5.1.3.1
   D-Ribulose 5-phosphate ⇌ D-Xylulose 5-phosphate  (cytosol)
   Genes: ML_bin_25_GM002104
   Rhea 13677, 13678; KEGG R01529; MetaNetX MNXR104083

3. Transketolase, EC 2.2.1.1
   Alpha-D-Ribose 5-phosphate + D-Xylulose 5-phosphate ⇌ Glyceraldehyde 3-phosphate + Sedoheptulose 7-phosphate  (cytosol)
   Genes: ML_bin_25_GM000920 or ML_bin_25_GM000921 or (ML_bin_25_GM000690 and ML_bin_25_GM000921)
   MetaNetX MNXR104868

4. Transketolase, EC 2.2.1.1
   D-Erythrose 4-phosphate + D-Xylulose 5-phosphate ⇌ D-Fructose 6-phosphate + Glyceraldehyde 3-phosphate  (cytosol)
   Genes: ML_bin_25_GM000690 or ML_bin_25_GM000920 or ML_bin_25_GM000921 or (ML_bin_25_GM000690 and ML_bin_25_GM000921)
   Rhea 27626, 27627; KEGG R01830; MetaNetX MNXR104869

5. Phosphofructokinase (s7p), EC 2.7.1.11
   ATP + Sedoheptulose 7-phosphate → ADP + H+ + Sedoheptulose 1,7-bisphosphate  (cytosol)
   Genes: ML_bin_25_GM001061 or ML_bin_25_GM002562
   Rhea 31443, 31444; KEGG R01843; MetaNetX MNXR102510

6. Sedoheptulose 1,7-bisphosphate D-glyceraldehyde-3-phosphate-lyase, EC 4.1.2.13
   Sedoheptulose 1,7-bisphosphate ⇌ Dihydroxyacetone phosphate + D-Erythrose 4-phosphate  (cytosol)
   Genes: ML_bin_25_GM002370
   Rhea 30167, 30168; KEGG R01829; MetaNetX MNXR99461

Subsystem: Pentose phosphate pathway